iJN678_acetate_mutant (SBGlab/PROMICON): Glycine and Serine Metabolism
Organism: an organism or community that the file does not name
5 reactions and 5 genes.
The model file names no subsystems; reactions are grouped by the subsystem or pathway that their identifiers have in BiGG, VMH, KEGG or MetaCyc, so a group may be only a fragment of its pathway.

- 5,6,7,8-Tetrahydrofolate + L-Serine ⇌ H2O + Glycine + 5,10-Methylenetetrahydrofolate in the cytosol. Glycine hydroxymethyltransferase, reversible (EC 2.1.2.1), encoded by SGL_RS04690.
- L-Alanine + Glyoxylate ⇌ Pyruvate + Glycine in the cytosol. Alanine glyoxylate aminotransferase  irreversible (EC 2.6.1.44), encoded by SGL_RS11200.
- H+ + Nicotinamide adenine dinucleotide - reduced + L-Aspartate 4-semialdehyde ⇌ Nicotinamide adenine dinucleotide + L-Homoserine in the cytosol. Homoserine dehydrogenase  NADH   irreversible (EC 1.1.1.3), encoded by SGL_RS14120.
- Nicotinamide adenine dinucleotide + 3-Phospho-D-glycerate → H+ + Nicotinamide adenine dinucleotide - reduced + 3-Phosphohydroxypyruvate in the cytosol. Phosphoglycerate dehydrogenase (EC 1.1.1.95), encoded by SGL_RS08600.
- L-Serine → Pyruvate + Ammonium in the cytosol. L-serine deaminase (EC 4.3.1.15, 4.3.1.17, 4.3.1.19), encoded by SGL_RS06140.